Lysine biosynthesis in Moraxella ovis
Subsystem of KBase model GCF_001636015.1, a genome-scale metabolic model of Moraxella ovis. It holds 9 reactions and 6 genes.
The model file names no subsystems; reactions are grouped by the subsystem or pathway that their identifiers have in BiGG, VMH, KEGG or MetaCyc, so a group may be only a fragment of its pathway.

1. N6-Acetyl-LL-2,6-diaminoheptanedioate amidohydrolase, EC 3.5.1.47
   H2O + N-acetyl-LL-2,6-diaminopimelate <=> Acetate + LL-2,6-Diaminopimelate  (cytosol)
   Genes: MOVS_RS04045

2. LL-2,6-Diaminoheptanedioate 2-epimerase, EC 5.1.1.7
   LL-2,6-Diaminopimelate <=> meso-2,6-Diaminopimelate  (cytosol)
   Genes: MOVS_RS08165

3. UDP-N-acetylmuramoyl-L-alanyl-D-glutamate:(L)-meso-2,6-diaminoheptanedioate gamma-ligase (ADP-forming), EC 6.3.2.13
   ATP + meso-2,6-Diaminopimelate + UDP-N-acetylmuramoyl-L-alanyl-D-glutamate => ADP + Phosphate + H+ + UDP-N-acetylmuramoyl-L-alanyl-D-gamma-glutamyl-meso-2-6-diaminopimelate  (cytosol)
   Genes: MOVS_RS01000

4. UDP-N-acetylmuramoyl-L-alanyl-D-glutamyl-meso-2,6-diaminoheptanedioate:D-alanyl-D-alanine ligase(ADP-forming), EC 6.3.2.10, 6.3.2.15
   ATP + Ala-Ala + UDP-N-acetylmuramoyl-L-alanyl-D-gamma-glutamyl-meso-2-6-diaminopimelate => ADP + Phosphate + H+ + UDP-N-acetylmuramoyl-L-alanyl-D-glutamyl-6-carboxy-L-lysyl-D-alanyl- D-alanine  (cytosol)

5. meso-2,6-diaminoheptanedioate carboxy-lyase (L-lysine-forming), EC 4.1.1.20
   H+ + meso-2,6-Diaminopimelate => CO2 + L-Lysine  (cytosol)
   Genes: MOVS_RS08160

6. N-Succinyl-LL-2,6-diaminoheptanedioate amidohydrolase, EC 3.5.1.18
   H2O + N-Succinyl-L-2,6-diaminopimelate <=> Succinate + LL-2,6-Diaminopimelate  (cytosol)
   Genes: MOVS_RS08020

7. rxn03012, EC 3.5.99.-
   L-2-Amino-6-oxopimelate => H2O + H+ + tetrahydrodipicolinate  (cytosol)

8. Succinyl-CoA:2,3,4,5-tetrahydropyridine-2,6-dicarboxylate N-succinyltransferase, EC 2.3.1.117
   CoA + N-Succinyl-L-2-amino-6-oxopimelate => H2O + Succinyl-CoA + tetrahydrodipicolinate  (cytosol)
   Genes: MOVS_RS07830

9. 2,3,4,5-Tetrahydrodipicolinate:NADP+ oxidoreductase, EC 1.3.1.26
   NADPH + H+ + Dihydrodipicolinate => NADP + tetrahydrodipicolinate  (cytosol)

Genes: MOVS_RS08165, MOVS_RS04045, MOVS_RS01000, MOVS_RS08160, MOVS_RS07830, MOVS_RS08020